Galactose metabolism in Faecalibacterium prausnitzii 6 (metagenomic species pangenome msp_0639)
Subsystem of Gut microbiome atlas model msp_0639, a genome-scale metabolic model of Faecalibacterium prausnitzii 6 (metagenomic species pangenome msp_0639). It holds 14 reactions.
The model file names no subsystems; reactions are grouped by the subsystem or pathway that their identifiers have in BiGG, VMH, KEGG or MetaCyc, so a group may be only a fragment of its pathway.

1. UDPglucose 4-epimerase, EC 5.1.3.2
   UDP-glucose ⇌ UDP-galactose  (cytosol)

2. UDP-D-galactopyranose furanomutase, EC 5.4.99.9
   UDP-galactose ⇌ UDP-D-galacto-1,4-furanose  (cytosol)

3. UDPglucose:alpha-D-galactose-1-phosphate uridylyltransferase, EC 2.7.7.12
   UDP-glucose + D-Galactose 1-phosphate ⇌ UDP-galactose + Glucose-1-phosphate  (cytosol)

4. alpha-D-Glucoside glucohydrolase, EC 3.2.1.20, 3.2.1.26, 3.2.1.48
   H2O + Sucrose → D-Glucose + D-Fructose  (cytosol)

5. ATP:D-galactose 1-phosphotransferase, EC 2.7.1.6
   ATP + Galactose → ADP + D-Galactose 1-phosphate  (cytosol)

6. D-Galactonate hydro-lyase, EC 4.2.1.6
   D-Galactonate → H2O + 2-Dehydro-3-deoxy-D-galactonate  (cytosol)

7. D-Galactose 6-phosphate ketol-isomerase, EC 5.3.1.26
   6-Phospho-D-galactose ⇌ D-Tagatose 6-phosphate  (cytosol)

8. ATP:D-tagatose-6-phosphate 1-phosphotransferase, EC 2.7.1.11, 2.7.1.144, 2.7.1.145, 2.7.1.56
   ATP + D-Tagatose 6-phosphate → ADP + D-Tagatose 1,6-biphosphate  (cytosol)

9. D-Tagatose 1,6-bisphosphate triosephosphate lyase, EC 4.1.2.40
   D-Tagatose 1,6-biphosphate ⇌ Glycerone-phosphate + Glyceraldehyde3-phosphate  (cytosol)

10. ITP:D-Tagatose 6-phosphate 1-phosphotransferase, EC 2.7.1.11
   ITP + D-Tagatose 6-phosphate ⇌ IDP + D-Tagatose 1,6-biphosphate  (cytosol)

11. CTP:D-Tagatose 6-phosphate 1-phosphotransferase, EC 2.7.1.11
   CTP + D-Tagatose 6-phosphate → CDP + D-Tagatose 1,6-biphosphate  (cytosol)

12. UTP:D-Tagatose 6-phosphate 1-phosphotransferase, EC 2.7.1.11
   UTP + D-Tagatose 6-phosphate → UDP + D-Tagatose 1,6-biphosphate  (cytosol)

13. Protein-N(pai)-phosphohistidine:N-Acetyl-D-galactosamine, EC 2.7.1.69
   H+ + N-Acetyl-D-chondrosamine + Protein N-pros-phosphohistidine → N-Acetyl-D-galactosamine 6-phosphate + Protein histidine  (cytosol)

14. Protein-N(pai)-phosphohistidine:D-Galactosamine, EC 2.7.1.69
   H+ + D-Chondrosamine + Protein N-pros-phosphohistidine → D-Galactosamine 6-phosphate + Protein histidine  (cytosol)